One subsystem of AGORA2 Streptococcus agalactiae BSU167, a genome-scale metabolic model of Streptococcus agalactiae BSU167, version 2.01: 3 reactions and 1 gene.

reaction | equation | compartment | EC | gene rule | PMID
3-Hydroxy-OPC4-CoA :NAD+ Oxidoreductase | 3-Hydroxy-OPC4-CoA + NAD+ <-> 3-Oxo-OPC4-CoA + H+ + NADH | cytosol | - | SAG0110_RS117230 | -
3-Hydroxy-OPC6-CoA:NAD+ Oxidoreductase | 3-Hydroxy-OPC6-CoA + NAD+ <-> 3-Oxo-OPC6-CoA + H+ + NADH | cytosol | - | SAG0110_RS117230 | -
3-Hydroxy-OPC8-CoA:NAD+ Oxidoreductase | 3-Hydroxy-OPC8-CoA + NAD+ <-> 3-Oxo-OPC8-CoA + H+ + NADH | cytosol | - | SAG0110_RS117230 | -

Subsystem: Fatty acid biosynthesis